One subsystem of EMBL GEMs Olsenella profusa F0195, a genome-scale metabolic model of Olsenella profusa F0195: 32 reactions and 13 genes.
The model file names no subsystems; reactions are grouped by the subsystem or pathway that their identifiers have in BiGG, VMH, KEGG or MetaCyc, so a group may be only a fragment of its pathway.

- Acetaldehyde [extracellular space] <-> Acetaldehyde [cytosol]. Acetaldehyde reversible transport, spontaneous (no gene).
- L-Alanine [extracellular space] + H+ [extracellular space] <-> L-Alanine [cytosol] + H+ [cytosol]. L alanine reversible transport via proton symport, encoded by WP_021726593.1.
- D Arabinose [extracellular space] <-> D Arabinose [cytosol]. D arabinose reversible transport, no gene assigned.
- L-Aspartate [extracellular space] + 2 H+ [extracellular space] -> L-Aspartate [cytosol] + 2 H+ [cytosol]. Aspartate transport via proton symport (2 H), encoded by WP_021725238.1.
- Benzoate [extracellular space] <-> Benzoate [cytosol]. Benzoate transport (diffusion), spontaneous (no gene).
- CO2 [extracellular space] <-> CO2 [cytosol]. CO2 transporter via diffusion, spontaneous (no gene).
- ATP [cytosol] + H2O [cytosol] + Meso-2,6-Diaminoheptanedioate [extracellular space] -> Meso-2,6-Diaminoheptanedioate [cytosol] + ADP [cytosol] + H+ [cytosol] + Phosphate [cytosol]. M-diaminopimelic acid ABC transport, no gene assigned.
- H+ [extracellular space] + D-Lactate [extracellular space] <-> H+ [cytosol] + D-Lactate [cytosol]. D lactate transport via proton symport, no gene assigned.
- ATP [cytosol] + H2O [cytosol] + Deoxyribose [extracellular space] -> ADP [cytosol] + H+ [cytosol] + Phosphate [cytosol] + Deoxyribose [cytosol]. Deoxyribose transport via ABC system, encoded by WP_021727364.1 and WP_021727433.1 and WP_021727443.1 and WP_084620849.1.
- Fumarate [extracellular space] + 2 H+ [extracellular space] -> Fumarate [cytosol] + 2 H+ [cytosol]. Fumarate transport via proton symport (2 H), encoded by WP_021725238.1.
- D-Glyceraldehyde [extracellular space] <-> D-Glyceraldehyde [cytosol]. Glyceraldehyde facilitated diffusion, encoded by WP_021726787.1.
- Glycerol [cytosol] <-> Glycerol [extracellular space]. Glycerol transport via channel, encoded by WP_021726787.1.
- Glycine [extracellular space] + H+ [extracellular space] <-> Glycine [cytosol] + H+ [cytosol]. Glycine reversible transport via proton symport, encoded by WP_021726593.1.
- Guanine [extracellular space] + H+ [extracellular space] -> Guanine [cytosol] + H+ [cytosol]. Guanine reversible transport via proton symport, encoded by WP_021726956.1.
- H2O [extracellular space] <-> H2O [cytosol]. H2O transport via diffusion, encoded by WP_040650736.1 (can also be spontaneous).
- Hydrogen sulfide [extracellular space] <-> Hydrogen sulfide [cytosol]. H2St, spontaneous (no gene).
- H+ [extracellular space] + Hypoxanthine [extracellular space] -> H+ [cytosol] + Hypoxanthine [cytosol]. Hypoxanthine reversible transport via proton symport, encoded by WP_021726956.1.
- H+ [extracellular space] + Potassium [extracellular space] -> H+ [cytosol] + Potassium [cytosol]. Potassium reversible transport  via proton symport, encoded by WP_040650953.1.
- 2 H+ [extracellular space] + L-Malate [extracellular space] -> 2 H+ [cytosol] + L-Malate [cytosol]. Malate transport via proton symport (2 H), encoded by WP_021725238.1.
- 2-Oxoglutarate [cytosol] + L-Malate [extracellular space] <-> L-Malate [cytosol] + 2-Oxoglutarate [extracellular space]. Alpha ketoglutaratemalate transporter, encoded by WP_021725794.1.
- 2-Oxoglutarate [extracellular space] + H+ [extracellular space] <-> 2-Oxoglutarate [cytosol] + H+ [cytosol]. 2 oxoglutarate reversible transport via symport, encoded by WP_021725794.1.
- 2 Sodium [cytosol] + 3 H+ [extracellular space] -> 3 H+ [cytosol] + 2 Sodium [extracellular space]. Sodium proton antiporter (H:NA is 1.5), no gene assigned.
- Ammonium [extracellular space] <-> Ammonium [cytosol]. Ammonia reversible transport, encoded by WP_040652382.1 (can also be spontaneous).
- O2 [extracellular space] <-> O2 [cytosol]. O2 transport  diffusion, spontaneous (no gene).
- H+ [extracellular space] + Phosphate [extracellular space] <-> H+ [cytosol] + Phosphate [cytosol]. Phosphate reversible transport via symport, encoded by WP_021725795.1.
- H+ [extracellular space] + (R)-Pantothenate [extracellular space] <-> H+ [cytosol] + (R)-Pantothenate [cytosol]. Pantothenate reversible transport via proton symport, no gene assigned.
- Ornithine [cytosol] + Putrescine [extracellular space] <-> Putrescine [cytosol] + Ornithine [extracellular space]. Putrescine/ornithine antiporter, no gene assigned.
- Spermidine [cytosol] + H+ [extracellular space] -> H+ [cytosol] + Spermidine [extracellular space]. Spermidine transport out via proton antiport, no gene assigned.
- 2 H+ [extracellular space] + Succinate [extracellular space] -> 2 H+ [cytosol] + Succinate [cytosol]. Succinate transport via proton symport (2 H), encoded by WP_021725238.1.
- H+ [extracellular space] + Succinate [extracellular space] <-> H+ [cytosol] + Succinate [cytosol]. Succinate transport via proton symport, encoded by WP_021725794.1.
- Urea [extracellular space] <-> Urea [cytosol]. Urea transport via facilitate diffusion, encoded by WP_021726787.1.
- H+ [extracellular space] + Xanthosine [extracellular space] <-> H+ [cytosol] + Xanthosine [cytosol]. Xanthosine transport in via proton symport, no gene assigned.

Subsystem: Transport, extracellular